161.90 (emmamglass/PATHGENN): Aminobenzoate degradation
Organism: Treponema pallidum subsp. pallidum
4 reactions and 3 genes.
The model file names no subsystems; reactions are grouped by the subsystem or pathway that their identifiers have in BiGG, VMH, KEGG or MetaCyc, so a group may be only a fragment of its pathway.
Identifiers like pstg:E8M01_18255 are KEGG genes, often of other species, which seem to stand in for this genome's matching genes.

- Vanillin + H2O + NAD <=> Vanillate + NADH + 2 H+ in the cytosol. vanillin:NAD oxidoreductase (EC 1.2.1.67), encoded by pstg:E8M01_18255.
- Benzamide + H2O => Benzoate + NH3 in the cytosol. Acylamide aminohydrolase (EC 3.5.1.4), encoded by lagg:B0E33_10030 or vei:Veis_0353.
- Phenylphosphate + H2O + CO2 => Phosphate + H+ + 4-Hydroxybenzoate in the cytosol. rxn03882 (EC 6.4.1.-), no gene assigned.
- NH3 + Protocatechuate => ABEE + O2 + 3 H+ in the cytosol. rxn03592 (EC 1.14.12.-), no gene assigned.

Genes: pstg:E8M01_18255, lagg:B0E33_10030, vei:Veis_0353